A KEGG organism pathway
Organism: Brucella ceti TE28753-12 (Prokaryotes > Bacteria > Alphaproteobacteria > Brucella)
Derived from the reference map by orthology, which does not show that the pathway is active here.
Only part of this genome's gene assignments is listed here.

## Reactions
- Catechol => 2-Hydroxymuconate semialdehyde. Catechol + Oxygen <=> 2-Hydroxymuconate semialdehyde (R00816, EC 1.13.11.2). Catalysed by catechol 2,3-dioxygenase: V568_101266.
- 4-Methylcatechol => 2-Hydroxy-5-methyl-cis,cis-muconic semialdehyde. 4-Methylcatechol + Oxygen <=> 2-Hydroxy-5-methyl-cis,cis-muconic semialdehyde (R05295, EC 1.13.11.2). Catalysed by catechol 2,3-dioxygenase: V568_101266.
- trans-Cinnamate => cis-3-(3-Carboxyethenyl)-3,5-cyclohexadiene-1,2-diol. trans-Cinnamate + Oxygen + NADH + H+ <=> cis-3-(3-Carboxyethenyl)-3,5-cyclohexadiene-1,2-diol + NAD+ (R06783, EC 1.14.12.19). Catalysed by 3-phenylpropionate/trans-cinnamate dioxygenase ferredoxin reductase component: V568_200615.
- 2-Hydroxy-5-carboxymethylmuconate semialdehyde => 5-Carboxymethyl-2-hydroxymuconate. 2-Hydroxy-5-carboxymethylmuconate semialdehyde + NAD+ + H2O <=> 5-Carboxymethyl-2-hydroxymuconate + NADH + H+ (R04418, EC 1.2.1.60). Catalysed by 5-carboxymethyl-2-hydroxymuconic-semialdehyde dehydrogenase: V568_200149.
- 5-Carboxymethyl-2-hydroxymuconate <=> 5-Carboxy-2-oxohept-3-enedioate (R04379, EC 5.3.3.10). Catalysed by 5-carboxymethyl-2-hydroxymuconate isomerase: V568_200148.
- 2-Oxo-2,3-dihydrofuran-5-acetate => 3-Oxoadipate. 2-Oxo-2,3-dihydrofuran-5-acetate + H2O <=> 3-Oxoadipate (R02991, EC 3.1.1.24). Catalysed by 3-oxoadipate enol-lactonase: V568_200708.
- 3,4-Dihydroxybenzoate => 3-Carboxy-cis,cis-muconate. 3,4-Dihydroxybenzoate + Oxygen <=> 3-Carboxy-cis,cis-muconate (R01631, EC 1.13.11.3). Catalysed by protocatechuate 3,4-dioxygenase, alpha subunit: V568_200705.
- 2-Carboxy-2,5-dihydro-5-oxofuran-2-acetate => 2-Oxo-2,3-dihydrofuran-5-acetate. 2-Carboxy-2,5-dihydro-5-oxofuran-2-acetate <=> 2-Oxo-2,3-dihydrofuran-5-acetate + CO2 (R03470, EC 4.1.1.44). Catalysed by 4-carboxymuconolactone decarboxylase: V568_200707.
- 4-Hydroxybenzoate => 3,4-Dihydroxybenzoate. 4-Hydroxybenzoate + Oxygen + NADPH + H+ <=> 3,4-Dihydroxybenzoate + NADP+ + H2O (R01298, EC 1.14.13.2). Catalysed by p-hydroxybenzoate 3-monooxygenase: pobA (V568_200710).
- 2,3-Dihydroxytoluene => 2-Hydroxy-6-keto-2,4-heptadienoate. 2,3-Dihydroxytoluene + Oxygen <=> 2-Hydroxy-6-keto-2,4-heptadienoate (R04089, EC 1.13.11.2). Catalysed by catechol 2,3-dioxygenase: V568_101266.
- Phenol => 4-Hydroxybenzoate. 4-Hydroxybenzoate <=> Phenol + CO2 (R01238, EC 4.1.1.61). Catalysed by flavin prenyltransferase: V568_201073.
- 3-Vinylcatechol => 2-Hydroxy-6-oxoocta-2,4,7-trienoate. 3-Vinylcatechol + Oxygen <=> 2-Hydroxy-6-oxoocta-2,4,7-trienoate (R05404, EC 1.13.11.2). Catalysed by catechol 2,3-dioxygenase: V568_101266.
- Phenylpropanoate => cis-3-(Carboxy-ethyl)-3,5-cyclo-hexadiene-1,2-diol. Phenylpropanoate + Oxygen + NADH + H+ <=> cis-3-(Carboxy-ethyl)-3,5-cyclo-hexadiene-1,2-diol + NAD+ (R06782, EC 1.14.12.19). Catalysed by 3-phenylpropionate/trans-cinnamate dioxygenase ferredoxin reductase component: V568_200615.
- 1-Hydroxymethylnaphthalene => 1-Naphthaldehyde. 1-Hydroxymethylnaphthalene + NAD+ <=> 1-Naphthaldehyde + NADH + H+ (R06917, EC 1.1.1.1). Catalysed by S-(hydroxymethyl)glutathione dehydrogenase / alcohol dehydrogenase: V568_102068; alcohol dehydrogenase, propanol-preferring: V568_101033, V568_101989.
- (2-Naphthyl)methanol => 2-Naphthaldehyde. (2-Naphthyl)methanol + NAD+ <=> 2-Naphthaldehyde + NADH + H+ (R06927, EC 1.1.1.1). Catalysed by S-(hydroxymethyl)glutathione dehydrogenase / alcohol dehydrogenase: V568_102068; alcohol dehydrogenase, propanol-preferring: V568_101033, V568_101989.

This pathway is Degradation of aromatic compounds - Brucella ceti TE28753-12.
KEGG pathway bcee01220
Class: Pathway map

Microorganisms are known to be capable of degrading diverse chemical substances including man-made chemicals in the environment that are mostly aromatic compounds. This diagram illustrates combination patterns of reaction modules for biodegradation of aromatic compounds, consisting of three main types of ring dihydroxylation modules, followed by meta- or ortho-cleavage modules, together with an optional preprocessing module for converting methyl group to carboxyl group on the aromatic ring.
